Transport in Rikenella microfusus (metagenomic species pangenome msp_0711c)
Subsystem of Gut microbiome atlas model msp_0711c, a genome-scale metabolic model of Rikenella microfusus (metagenomic species pangenome msp_0711c). It holds 147 reactions.
The model file names no subsystems; reactions are grouped by the subsystem or pathway that their identifiers have in BiGG, VMH, KEGG or MetaCyc, so a group may be only a fragment of its pathway.

1. cytochrome-c peroxidase, EC 1.11.1.5
   2 Cytochrome c2+ [cytosol] + 2 H+ [extracellular] + H2O2 [extracellular] -> 2 Cytochrome c3+ [cytosol] + 2 H2O [extracellular]

2. t_Cl
   Cl- [boundary] <-> Cl- [cytosol]

3. t_Sulfate
   Sulfate [boundary] <-> Sulfate [cytosol]

4. t_Cu2+
   Cu2+ [boundary] <-> Cu2+ [cytosol]

5. t_Mg
   Mg [boundary] <-> Mg [cytosol]

6. t_Ca2+
   Ca2+ [boundary] <-> Ca2+ [cytosol]

7. t_NH3
   NH3 [boundary] <-> NH3 [cytosol]

8. t_H2O
   H2O [boundary] <-> H2O [cytosol]

9. t_Biomass
   Biomass [boundary] <-> Biomass [cytosol]

10. t_D-Lactate
   D-Lactate [boundary] <-> D-Lactate [cytosol]

11. t_Ethanol
   Ethanol [boundary] <-> Ethanol [cytosol]

12. t_Formate
   Formate [boundary] <-> Formate [cytosol]

13. t_H2
   H2 [boundary] <-> H2 [cytosol]

14. t_Phosphate
   Phosphate [boundary] <-> Phosphate [cytosol]

15. t_Propionate
   Propionate [boundary] <-> Propionate [cytosol]

16. t_O2
   O2 [boundary] <-> O2 [cytosol]

17. t_D-Glucose
   D-Glucose [boundary] <-> D-Glucose [cytosol]

18. t_CO2
   CO2 [boundary] <-> CO2 [cytosol]

19. t_Acetate
   Acetate [boundary] <-> Acetate [cytosol]

20. t_Succinate
   Succinate [boundary] <-> Succinate [cytosol]

21. t_H2S
   H2S [boundary] <-> H2S [cytosol]

22. t_Fe2
   Fe2+ [boundary] <-> Fe2+ [cytosol]

23. t_fe3
   fe3 [boundary] <-> fe3 [cytosol]

24. t_Acetaldehyde
   Acetaldehyde [boundary] <-> Acetaldehyde [cytosol]

25. t_Adenosine
   Adenosine [boundary] <-> Adenosine [cytosol]

26. t_AMP
   AMP [boundary] <-> AMP [cytosol]

27. t_Amylotriose
   Amylotriose [boundary] <-> Amylotriose [cytosol]

28. t_BIOT
   BIOT [boundary] <-> BIOT [cytosol]

29. t_Choline
   Choline [boundary] <-> Choline [cytosol]

30. t_Cytidine
   Cytidine [boundary] <-> Cytidine [cytosol]

31. t_Cytosine
   Cytosine [boundary] <-> Cytosine [cytosol]

32. t_DAlanine
   D-Alanine [boundary] <-> D-Alanine [cytosol]

33. t_Deoxyadenosine
   Deoxyadenosine [boundary] <-> Deoxyadenosine [cytosol]

34. t_Deoxycytidine
   Deoxycytidine [boundary] <-> Deoxycytidine [cytosol]

35. t_Deoxyguanosine
   Deoxyguanosine [boundary] <-> Deoxyguanosine [cytosol]

36. t_Deoxyinosine
   Deoxyinosine [boundary] <-> Deoxyinosine [cytosol]

37. t_Deoxyuridine
   Deoxyuridine [boundary] <-> Deoxyuridine [cytosol]

38. t_DRibose
   D-Ribose [boundary] <-> D-Ribose [cytosol]

39. t_GLUM
   GLUM [boundary] <-> GLUM [cytosol]

40. t_Glycerol
   Glycerol [boundary] <-> Glycerol [cytosol]

41. t_GSH
   GSH [boundary] <-> GSH [cytosol]

42. t_Guanine
   Guanine [boundary] <-> Guanine [cytosol]

43. t_H2S2O3
   H2S2O3 [boundary] <-> H2S2O3 [cytosol]

44. t_Heme
   Heme [boundary] <-> Heme [cytosol]

45. t_Homocysteine
   Homocysteine [boundary] <-> Homocysteine [cytosol]

46. t_HYXN
   HYXN [boundary] <-> HYXN [cytosol]

47. t_Inosine
   Inosine [boundary] <-> Inosine [cytosol]

48. t_LACT
   LACT [boundary] <-> LACT [cytosol]

49. t_LAlanine
   L-Alanine [boundary] <-> L-Alanine [cytosol]

50. t_LArginine
   L-Arginine [boundary] <-> L-Arginine [cytosol]

51. t_LAsparagine
   L-Asparagine [boundary] <-> L-Asparagine [cytosol]

52. t_LAspartate
   L-Aspartate [boundary] <-> L-Aspartate [cytosol]

53. t_LCysteine
   L-Cysteine [boundary] <-> L-Cysteine [cytosol]

54. t_LGlutamate
   L-Glutamate [boundary] <-> L-Glutamate [cytosol]

55. t_LGlutamine
   L-Glutamine [boundary] <-> L-Glutamine [cytosol]

56. t_LHistidine
   L-Histidine [boundary] <-> L-Histidine [cytosol]

57. t_LInositol
   L-Inositol [boundary] <-> L-Inositol [cytosol]

58. t_LIsoleucine
   L-Isoleucine [boundary] <-> L-Isoleucine [cytosol]

59. t_LLeucine
   L-Leucine [boundary] <-> L-Leucine [cytosol]

60. t_LLysine
   L-Lysine [boundary] <-> L-Lysine [cytosol]

61. t_LMethionine
   L-Methionine [boundary] <-> L-Methionine [cytosol]

62. t_LPhenylalanine
   L-Phenylalanine [boundary] <-> L-Phenylalanine [cytosol]

63. t_LThreonine
   L-Threonine [boundary] <-> L-Threonine [cytosol]

64. t_LTryptophan
   L-Tryptophan [boundary] <-> L-Tryptophan [cytosol]

65. t_LTyrosine
   L-Tyrosine [boundary] <-> L-Tyrosine [cytosol]

66. t_LValine
   L-Valine [boundary] <-> L-Valine [cytosol]

67. t_Maltose
   Maltose [boundary] <-> Maltose [cytosol]

68. t_Niacin
   Niacin [boundary] <-> Niacin [cytosol]

69. t_Ornithine
   Ornithine [boundary] <-> Ornithine [cytosol]

70. t_PPi
   PPi [boundary] <-> PPi [cytosol]

71. t_Pyridoxol
   Pyridoxol [boundary] <-> Pyridoxol [cytosol]

72. t_XAN
   XAN [boundary] <-> XAN [cytosol]

73. t_5Deoxyadenosine
   5'-Deoxyadenosine [boundary] <-> 5'-Deoxyadenosine [cytosol]

74. t_Acetoacetate
   Acetoacetate [boundary] <-> Acetoacetate [cytosol]

75. t_BET
   BET [boundary] <-> BET [cytosol]

76. t_Carnosine
   Carnosine [boundary] <-> Carnosine [cytosol]

77. t_Citrate
   Citrate [boundary] <-> Citrate [cytosol]

78. t_CysGly
   Cys-Gly [boundary] <-> Cys-Gly [cytosol]

79. t_Glycine
   Glycine [boundary] <-> Glycine [cytosol]

80. t_LProline
   L-Proline [boundary] <-> L-Proline [cytosol]

81. t_Maltohexaose
   Maltohexaose [boundary] <-> Maltohexaose [cytosol]

82. t_Methanol
   Methanol [boundary] <-> Methanol [cytosol]

83. t_NAcetylDglucosamine
   N-Acetyl-D-glucosamine [boundary] <-> N-Acetyl-D-glucosamine [cytosol]

84. t_Putrescine
   Putrescine [boundary] <-> Putrescine [cytosol]

85. t_Pyridoxal
   Pyridoxal [boundary] <-> Pyridoxal [cytosol]

86. t_Riboflavin
   Riboflavin [boundary] <-> Riboflavin [cytosol]

87. t_Sorbitol
   Sorbitol [boundary] <-> Sorbitol [cytosol]

88. t_Spermidine
   Spermidine [boundary] <-> Spermidine [cytosol]

89. t_Sucrose
   Sucrose [boundary] <-> Sucrose [cytosol]

90. t_Taurine
   Taurine [boundary] <-> Taurine [cytosol]

91. t_Thiamin
   Thiamin [boundary] <-> Thiamin [cytosol]

92. t_TRHL
   TRHL [boundary] <-> TRHL [cytosol]

93. t_Uracil
   Uracil [boundary] <-> Uracil [cytosol]

94. t_Uridine
   Uridine [boundary] <-> Uridine [cytosol]

95. t_Mn2+
   Mn2+ [boundary] <-> Mn2+ [cytosol]

96. t_Formaldehyde
   Formaldehyde [boundary] <-> Formaldehyde [cytosol]

97. t_Fumarate
   Fumarate [boundary] <-> Fumarate [cytosol]

98. t_Adenine
   Adenine [boundary] <-> Adenine [cytosol]

99. t_Nicotinamide
   Nicotinamide [boundary] <-> Nicotinamide [cytosol]

100. t_4-Hydroxybenzoate
   4-Hydroxybenzoate [boundary] <-> 4-Hydroxybenzoate [cytosol]

101. t_Co2+
   Co2+ [boundary] <-> Co2+ [cytosol]

102. t_D-Glutamate
   D-Glutamate [boundary] <-> D-Glutamate [cytosol]

103. t_Chorismate
   Chorismate [boundary] <-> Chorismate [cytosol]

104. t_Folate
   Folate [boundary] <-> Folate [cytosol]

105. t_N-Acetyl-D-mannosamine
   N-Acetyl-D-mannosamine [boundary] <-> N-Acetyl-D-mannosamine [cytosol]

106. t_Siroheme
   Siroheme [boundary] <-> Siroheme [cytosol]

107. t_Menaquinone 7
   Menaquinone 7 [boundary] <-> Menaquinone 7 [cytosol]

108. NADH dehydrogenase (menaquinone-7 & 4 protons), EC 1.6.5.3
   NADH [cytosol] + 5 H+ [cytosol] + Menaquinone 7 [cytosol] -> NAD [cytosol] + mql7 [cytosol] + 4 H+ [extracellularC]

109. NADH dehydrogenase (Menaquinone 7 & 2 protons)
   NADH [cytosol] + 3 H+ [cytosol] + Menaquinone 7 [cytosol] -> NAD [cytosol] + mql7 [cytosol] + 2 H+ [extracellularC]

110. t_2-Demethylmenaquinone 8
   2-Demethylmenaquinone 8 [boundary] <-> 2-Demethylmenaquinone 8 [cytosol]

111. NADH dehydrogenase (demethylmenaquinone-8 & 3 protons) (periplasm), EC 1.6.5.3
   NADH [cytosol] + 2-Demethylmenaquinone 8 [cytosol] + H+ [extracellularC] -> NAD [cytosol] + 2-Demethylmenaquinol 8 [cytosol]

112. NADH dehydrogenase (demethylmenaquinone-8 & 2.8 protons), EC 1.6.5.3
   NADH [cytosol] + 3.8 H+ [cytosol] + 2-Demethylmenaquinone 8 [cytosol] -> NAD [cytosol] + 2-Demethylmenaquinol 8 [cytosol] + 2.8 H+ [extracellularC]

113. t_Menaquinone 8
   Menaquinone 8 [boundary] <-> Menaquinone 8 [cytosol]

114. NADH dehydrogenase (menaquinone-8 & 3 protons) (periplasm), EC 1.6.5.3
   NADH [cytosol] + 4 H+ [cytosol] + Menaquinone 8 [cytosol] -> NAD [cytosol] + Menaquinol 8 [cytosol] + 3 H+ [extracellularC]

115. NADH dehydrogenase (menaquinone-8 & 2 protons), EC 1.6.5.3
   NADH [cytosol] + 3 H+ [cytosol] + Menaquinone 8 [cytosol] -> NAD [cytosol] + Menaquinol 8 [cytosol] + 2 H+ [extracellularC]

116. t_Ubiquinone-8
   Ubiquinone-8 [boundary] <-> Ubiquinone-8 [cytosol]

117. t_2-Oxobutyrate
   2-Oxobutyrate [boundary] <-> 2-Oxobutyrate [cytosol]

118. t_3MOP
   3MOP [boundary] <-> 3MOP [cytosol]

119. t_ABEE
   ABEE [boundary] <-> ABEE [cytosol]

120. t_Neu5Ac
   Neu5Ac [boundary] <-> Neu5Ac [cytosol]

121. t_Glycerol-3-phosphate
   Glycerol-3-phosphate [boundary] <-> Glycerol-3-phosphate [cytosol]

122. t_H+
   H+ [boundary] <-> H+ [cytosol]

123. t_indol
   indol [boundary] <-> indol [cytosol]

124. t_Nicotinamide ribonucleotide
   Nicotinamide ribonucleotide [boundary] <-> Nicotinamide ribonucleotide [cytosol]

125. t_PAN
   PAN [boundary] <-> PAN [cytosol]

126. t_Pyridoxal phosphate
   Pyridoxal phosphate [boundary] <-> Pyridoxal phosphate [cytosol]

127. t_Zn2+
   Zn2+ [boundary] <-> Zn2+ [cytosol]

128. t_1,2-Diacyl-sn-glycerol dioctadecanoyl
   1,2-Diacyl-sn-glycerol dioctadecanoyl [boundary] <-> 1,2-Diacyl-sn-glycerol dioctadecanoyl [cytosol]

129. t_meso-2,6-Diaminopimelate
   meso-2,6-Diaminopimelate [boundary] <-> meso-2,6-Diaminopimelate [cytosol]

130. t_L-Serine
   L-Serine [boundary] <-> L-Serine [cytosol]

131. t_D-Fructose
   D-Fructose [boundary] <-> D-Fructose [cytosol]

132. t_D-Mannose
   D-Mannose [boundary] <-> D-Mannose [cytosol]

133. t_Cholesterol
   Cholesterol [boundary] <-> Cholesterol [cytosol]

134. t_beta D-Galactose
   beta D-Galactose [boundary] <-> beta D-Galactose [cytosol]

135. t_L-Fucose
   L-Fucose [boundary] <-> L-Fucose [cytosol]

136. t_Starch
   Starch [boundary] <-> Starch [cytosol]

137. t_Melibiose
   Melibiose [boundary] <-> Melibiose [cytosol]

138. t_Amylose
   Amylose [boundary] <-> Amylose [cytosol]

139. t_Raffinose_Melitose
   Melitose [boundary] <-> Melitose [cytosol]

140. t_Isovaleric_acid
   Isovaleric acid [boundary] <-> Isovaleric acid [cytosol]

141. t_H2O2
   H2O2 [boundary] <-> H2O2 [cytosol]

142. NADH dehydrogenase (ubiquinone-8 & 3 protons) (periplasm), EC 1.6.5.3
   NADH [cytosol] + 4 H+ [cytosol] + Ubiquinone-8 [cytosol] -> NAD [cytosol] + Ubiquinol-8 [cytosol] + 3 H+ [extracellularC]

143. NADH:ubiquinone oxidoreductase, EC 1.6.5.3, 1.6.99.3
   QH2 [cytosol] -> Q [cytosol] + 2 H+ [extracellularC]

144. NADH dehydrogenase (ubiquinone-8 & 4 protons), EC 1.6.5.3
   NADH [cytosol] + 5 H+ [cytosol] + Ubiquinone-8 [cytosol] -> NAD [cytosol] + Ubiquinol-8 [cytosol] + 4 H+ [extracellularC]

145. NADH dehydrogenase (methylmenaquinone-7 & 4 protons), EC 1.6.5.3
   NADH [cytosol] + 5 H+ [cytosol] + methylmenaquinone 7 [cytosol] -> NAD [cytosol] + methymenaquinol 7 [cytosol] + 4 H+ [extracellularC]

146. NADH dehydrogenase (ubiquinone-8 & 3.5 protons), EC 1.6.5.3
   NADH [cytosol] + 4.5 H+ [cytosol] + Ubiquinone-8 [cytosol] -> NAD [cytosol] + Ubiquinol-8 [cytosol] + 3.5 H+ [extracellularC]

147. t_Sulfite
   Sulfite [boundary] <-> Sulfite [cytosol]